A KEGG organism pathway
Organism: Klebsiella oxytoca CAV1374 (Prokaryotes > Bacteria > Enterobacteria > Klebsiella)
The steps and any description are KEGG's general ones. This genome's genes are matched to them by orthology.

[Reactions]
5-Carboxy-2-pentenoyl-CoA => (3S)-3-Hydroxyadipyl-CoA. 5-Carboxy-2-pentenoyl-CoA + H2O <=> (3S)-3-Hydroxyadipyl-CoA (R06942, EC 4.2.1.17). Catalysed by enoyl-CoA hydratase: AB185_21645; 3-hydroxyacyl-CoA dehydrogenase / enoyl-CoA hydratase / 3-hydroxybutyryl-CoA epimerase: fadJ (AB185_15460); 3-hydroxyacyl-CoA dehydrogenase / enoyl-CoA hydratase / 3-hydroxybutyryl-CoA epimerase / enoyl-CoA isomerase: fadB (AB185_05910).
(3S)-3-Hydroxyadipyl-CoA => 3-Oxoadipyl-CoA. (3S)-3-Hydroxyadipyl-CoA + NAD+ <=> 3-Oxoadipyl-CoA + NADH + H+ (R06941, EC 1.1.1.35). Catalysed by 3-hydroxyacyl-CoA dehydrogenase / enoyl-CoA hydratase / 3-hydroxybutyryl-CoA epimerase: fadJ; 3-hydroxyacyl-CoA dehydrogenase / enoyl-CoA hydratase / 3-hydroxybutyryl-CoA epimerase / enoyl-CoA isomerase: fadB.

The pathway described above: Caprolactam degradation - Klebsiella oxytoca CAV1374
KEGG pathway koc00930
Class: Metabolism > Xenobiotics biodegradation and metabolism
